Pathway: Metabolic pathways - Paramagnetospirillum magneticum (part 7 of 7)
KEGG pathway mag01100
Organism: Paramagnetospirillum magneticum (Prokaryotes > Bacteria > Alphaproteobacteria > Paramagnetospirillum)
Derived from the reference map by orthology, which does not show that the pathway is active here.

Further reactions
* Tetrahydrobiopterin <=> 7,8-Dihydrobiopterin. Tetrahydrobiopterin + NADP+ <=> 7,8-Dihydrobiopterin + NADPH + H+ (R11765, EC 1.5.1.3). Catalysed by dihydrofolate reductase: amb1326.
* Naringenin <=> Naringenin 7-O-beta-D-glucoside. Naringenin 7-O-beta-D-glucoside + H2O <=> Naringenin + beta-D-Glucose (R13081, EC 3.2.1.21). Catalysed by beta-glucosidase: amb0219, amb2230.
* (S)-4-Hydroxymandelonitrile <=> Dhurrin. Dhurrin + H2O <=> (S)-4-Hydroxymandelonitrile + beta-D-Glucose (R10035, EC 3.2.1.21). Catalysed by beta-glucosidase: amb0219, amb2230.
* Reduced FMN <=> Dimethylbenzimidazole. Reduced FMN + Oxygen <=> Dimethylbenzimidazole + D-Erythrose 4-phosphate + H2O (R09083, EC 1.13.11.79). Catalysed by 5,6-dimethylbenzimidazole synthase: amb1227.
* Reduced FMN <=> Prenylated FMNH2. Dimethylallyl phosphate + Reduced FMN <=> Prenylated FMNH2 + Orthophosphate (R11225, EC 2.5.1.129). Catalysed by flavin prenyltransferase: amb2302.
* 2-Hydroxy-5-carboxymethylmuconate semialdehyde <=> 5-Carboxymethyl-2-hydroxymuconate. 2-Hydroxy-5-carboxymethylmuconate semialdehyde + NADP+ + H2O <=> 5-Carboxymethyl-2-hydroxymuconate + NADPH + H+ (R04419, EC 1.1.1.312). Catalysed by 2-hydroxy-4-carboxymuconate semialdehyde hemiacetal dehydrogenase: amb0255.
* 2-Hydroxyhepta-2,4-dienedioate <=> 2,4-Dihydroxyhept-2-enedioate. 2-Hydroxyhepta-2,4-dienedioate + H2O <=> 2,4-Dihydroxyhept-2-enedioate (R06897, EC 4.2.1.-). Catalysed by 2-oxo-hept-3-ene-1,7-dioate hydratase: amb0802.
* 2-Oxohept-3-enedioate <=> 2,4-Dihydroxyhept-2-enedioate. 2-Oxohept-3-enedioate + H2O <=> 2,4-Dihydroxyhept-2-enedioate (R04132, EC 4.2.1.-). Catalysed by 2-oxo-hept-3-ene-1,7-dioate hydratase: amb0802.
* Molybdoenzyme molybdenum cofactor <=> Guanylyl molybdenum cofactor. Molybdoenzyme molybdenum cofactor + GTP <=> Guanylyl molybdenum cofactor + Diphosphate (R11581, EC 2.7.7.77). Catalysed by molybdenum cofactor guanylyltransferase: amb2667.
* Molybdoenzyme molybdenum cofactor <=> Cytidylyl molybdenum cofactor. Molybdoenzyme molybdenum cofactor + CTP <=> Cytidylyl molybdenum cofactor + Diphosphate (R11582, EC 2.7.7.76). Catalysed by molybdenum cofactor cytidylyltransferase: amb2880.
* 5-Oxoproline <=> L-Glutamate. ATP + 5-Oxoproline + 2 H2O <=> ADP + Orthophosphate + L-Glutamate (R00251, EC 3.5.2.9). Catalysed by 5-oxoprolinase (ATP-hydrolysing) subunit A: amb2997.
* Propanoate <=> Propanoyl-CoA. ATP + Propanoate + CoA <=> AMP + Diphosphate + Propanoyl-CoA (R00925, EC 6.2.1.1, 6.2.1.17). Catalysed by acetyl-CoA synthetase: amb1422, amb3815, amb4177; propionyl-CoA synthetase: amb2304.
* Propanoate <=> Propanoyl phosphate. ATP + Propanoate <=> ADP + Propanoyl phosphate (R01353, EC 2.7.2.1). Catalysed by acetate kinase: amb2554.
* D-Tagatose 6-phosphate <=> D-Tagatose 1,6-bisphosphate. D-Tagatose 6-phosphate + ATP <=> D-Tagatose 1,6-bisphosphate + ADP (R03236, EC 2.7.1.11). Catalysed by ATP-dependent phosphofructokinase / diphosphate-dependent phosphofructokinase: amb2301, amb4075.
* myo-Inositol 4-phosphate <=> myo-Inositol. myo-Inositol 4-phosphate + H2O <=> myo-Inositol + Orthophosphate (R01186, EC 3.1.3.25). Catalysed by myo-inositol-1(or 4)-monophosphatase: amb1286.
* 4-Aminobutyraldehyde <=> 4-Aminobutanoate. 4-Aminobutyraldehyde + NADP+ + H2O <=> 4-Aminobutanoate + NADPH + H+ (R01986, EC 1.2.1.3). Catalysed by aldehyde dehydrogenase (NAD+): amb2593, amb3595.
* 4-Aminobutyraldehyde <=> 4-Aminobutanoate. 4-Aminobutyraldehyde + NAD+ + H2O <=> 4-Aminobutanoate + NADH + H+ (R02549, EC 1.2.1.3). Catalysed by aldehyde dehydrogenase (NAD+): amb2593, amb3595.
* L-Glutamate 5-semialdehyde <=> L-Glutamate. L-Glutamate 5-semialdehyde + NAD+ + H2O <=> L-Glutamate + NADH + H+ (R00245, EC 1.2.1.88). Catalysed by RHH-type transcriptional regulator, proline utilization regulon repressor / proline dehydrogenase / delta 1-pyrroline-5-carboxylate dehydrogenase: amb2507.
* 3'-Phosphoadenylyl sulfate <=> Adenylyl sulfate. 3'-Phosphoadenylyl sulfate + H2O <=> Adenylyl sulfate + Orthophosphate (R00508, EC 3.1.3.7). Catalysed by 3'(2'), 5'-bisphosphate nucleotidase: amb3708.
* Parapyruvate <=> Pyruvate. Parapyruvate <=> 2 Pyruvate (R00008, EC 4.1.3.17). Catalysed by 4-hydroxy-4-methyl-2-oxoglutarate aldolase: amb0252.
* sn-Glycerol 3-phosphate <=> Glycerone phosphate. sn-Glycerol 3-phosphate + NAD+ <=> Glycerone phosphate + NADH + H+ (R00842, EC 1.1.1.94). Catalysed by glycerol-3-phosphate dehydrogenase (NAD(P)+): amb4006.
* sn-Glycerol 3-phosphate <=> Glycerone phosphate. sn-Glycerol 3-phosphate + NADP+ <=> Glycerone phosphate + NADPH + H+ (R00844, EC 1.1.1.94). Catalysed by glycerol-3-phosphate dehydrogenase (NAD(P)+): amb4006.
* sn-Glycerol 3-phosphate <=> 1-Acyl-sn-glycerol 3-phosphate. Acyl phosphate + sn-Glycerol 3-phosphate <=> 1-Acyl-sn-glycerol 3-phosphate + Orthophosphate (R12241, EC 2.3.1.275). Catalysed by acyl phosphate:glycerol-3-phosphate acyltransferase: amb3613.
* CDP-diacylglycerol <=> Phosphatidylglycerophosphate. CDP-diacylglycerol + sn-Glycerol 3-phosphate <=> CMP + Phosphatidylglycerophosphate (R01801, EC 2.7.8.5). Catalysed by CDP-diacylglycerol---glycerol-3-phosphate 3-phosphatidyltransferase: amb3799.
* Phosphatidylglycerophosphate <=> Phosphatidylglycerol. Phosphatidylglycerophosphate + H2O <=> Phosphatidylglycerol + Orthophosphate (R02029, EC 3.1.3.27). Catalysed by phosphatidylglycerophosphatase A: amb2547.
* D-Glucose 6-phosphate <=> D-Glucose. ATP + D-Glucose <=> ADP + D-Glucose 6-phosphate (R00299, EC 2.7.1.2). Catalysed by glucokinase: amb2112.
* D-Glucose 6-phosphate <=> D-Fructose 6-phosphate (R00771, EC 5.3.1.9). Catalysed by glucose-6-phosphate isomerase: amb4414.
* Cys-Gly <=> Glycine + L-Cysteine. Cys-Gly + H2O <=> L-Cysteine + Glycine (R00899, EC 3.4.11.1). Catalysed by leucyl aminopeptidase: amb3675, amb3676, amb4107.
* Glutathione <=> R-S-Glutathione. RX + Glutathione <=> Halide + R-S-Glutathione (R03522, EC 2.5.1.18). Catalysed by glutathione S-transferase: amb1272, amb3942, amb4106, amb4311.
* R-S-Cysteinylglycine <=> S-Substituted L-cysteine. R-S-Cysteinylglycine + H2O <=> S-Substituted L-cysteine + Glycine (R04951, EC 3.4.11.1). Catalysed by leucyl aminopeptidase: amb3675, amb3676, amb4107.
* Glutathione disulfide <=> Glutathione. 2 Glutathione + NADP+ <=> Glutathione disulfide + NADPH + H+ (R00115, EC 1.8.1.7). Catalysed by glutathione reductase (NADPH): amb1666.
* Glutathione <=> 5-Oxoproline + Cys-Gly. Glutathione <=> Cys-Gly + 5-Oxoproline (R11861, EC 4.3.2.7). Catalysed by glutathione-specific gamma-glutamylcyclotransferase: amb1228, amb4449.
* Glutathione disulfide <=> Glutathione. Hydrogen peroxide + 2 Glutathione <=> Glutathione disulfide + 2 H2O (R00274, EC 1.11.1.9). Catalysed by glutathione peroxidase: amb3627.
* Tetrathionate <=> Thiosulfate. Tetrathionate + 2 e- <=> 2 Thiosulfate (R10150). Catalysed by tetrathionate reductase subunit A: amb3286; tetrathionate reductase subunit B: amb3289; tetrathionate reductase subunit C: amb3288.
* Peptide <=> L-Proline. Peptide + H2O <=> L-Proline + Peptide (R00135, EC 3.4.11.5). Catalysed by proline iminopeptidase: amb0597.
* (R)-Malate <=> Pyruvate. (R)-Malate + NAD+ <=> Pyruvate + CO2 + NADH + H+ (R00215, EC 1.1.1.83). Catalysed by tartrate dehydrogenase/decarboxylase / D-malate dehydrogenase: amb3176.
* Trithionate <=> HSO3-. Trithionate + HO- + NAD+ + 2 H2O <=> 3 HSO3- + NADH + H+ (R00295, EC 1.8.1.22). Catalysed by dissimilatory sulfite reductase alpha subunit: amb3367; dissimilatory sulfite reductase beta subunit: amb3368; dissimilatory sulfite reductase flavoprotein subunit: amb3375.
* (R,R)-Tartaric acid <=> Oxaloacetate. (R,R)-Tartaric acid <=> Oxaloacetate + H2O (R00339, EC 4.2.1.32). Catalysed by L(+)-tartrate dehydratase alpha subunit: amb3179; L(+)-tartrate dehydratase beta subunit: amb3178.
* 4-Carboxy-4-hydroxy-2-oxoadipate <=> Oxaloacetate. 4-Carboxy-4-hydroxy-2-oxoadipate <=> Oxaloacetate + Pyruvate (R00350, EC 4.1.3.17). Catalysed by 4-hydroxy-4-methyl-2-oxoglutarate aldolase: amb0252.
* L-Asparagine <=> L-Aspartate. ATP + L-Aspartate + L-Glutamine + H2O <=> AMP + Diphosphate + L-Asparagine + L-Glutamate (R00578, EC 6.3.5.4). Catalysed by asparagine synthase (glutamine-hydrolysing): amb0042, amb0105, amb0119, amb1266, amb1462, amb4020.
* ITP <=> IMP. ITP + H2O <=> IMP + Diphosphate (R00720, EC 3.6.1.66). Catalysed by XTP/dITP diphosphohydrolase: amb4499; nucleoside triphosphate diphosphatase: amb2392.
* ITP <=> IDP. ATP + IDP <=> ADP + ITP (R00722, EC 2.7.4.6). Catalysed by nucleoside-diphosphate kinase: amb3561.
* Dolichyl phosphate D-mannose <=> GDP-mannose + Dolichyl phosphate. GDP-mannose + Dolichyl phosphate <=> GDP + Dolichyl phosphate D-mannose (R01009, EC 2.4.1.83). Catalysed by dolichol-phosphate mannosyltransferase: amb1082, amb3673.
* ADP-ribose <=> D-Ribose 5-phosphate. ADP-ribose + H2O <=> AMP + D-Ribose 5-phosphate (R01054, EC 3.6.1.13, 3.6.1.-). Catalysed by ADP-ribose diphosphatase: amb1307, amb1530.
* O-Acetyl-L-homoserine <=> L-Homocysteine. O-Acetyl-L-homoserine + Hydrogen sulfide <=> L-Homocysteine + Acetate (R01287, EC 2.5.1.49). Catalysed by O-acetylhomoserine (thiol)-lyase: amb2562.
* Acyl-[acyl-carrier protein] <=> trans-2,3-Dehydroacyl-[acyl-carrier protein]. Acyl-[acyl-carrier protein] + NADP+ <=> trans-2,3-Dehydroacyl-[acyl-carrier protein] + NADPH + H+ (R01404, EC 1.3.1.10). Catalysed by enoyl-[acyl-carrier protein] reductase I: amb1591, amb4226.
* Cob(I)alamin <=> Cobamide coenzyme. ATP + Cob(I)alamin <=> Triphosphate + Cobamide coenzyme (R01492, EC 2.5.1.17). Catalysed by cob(I)alamin adenosyltransferase: amb3905; cob(I)alamin adenosyltransferase: amb4475.
* Deoxycytidine <=> dCMP. dCMP + H2O <=> Deoxycytidine + Orthophosphate (R01664, EC 3.1.3.5, 3.1.3.89). Catalysed by 5'/3'-nucleotidase: amb2520; 5'-nucleotidase: amb2071.
* Pyridoxal <=> Pyridoxamine. Pyridoxamine + H2O + Oxygen <=> Pyridoxal + Ammonia + Hydrogen peroxide (R01710, EC 1.4.3.5). Catalysed by pyridoxamine 5'-phosphate oxidase: amb0886.
* Pyridoxal <=> Pyridoxine. Pyridoxine + Oxygen <=> Pyridoxal + Hydrogen peroxide (R01711, EC 1.4.3.5). Catalysed by pyridoxamine 5'-phosphate oxidase: amb0886.
* (R)-S-Lactoylglutathione <=> (R)-Lactate. (R)-S-Lactoylglutathione + H2O <=> Glutathione + (R)-Lactate (R01736, EC 3.1.2.6). Catalysed by hydroxyacylglutathione hydrolase: amb1208, amb4192.
* O-Acetyl-L-homoserine <=> L-Homoserine. Acetyl-CoA + L-Homoserine <=> CoA + O-Acetyl-L-homoserine (R01776, EC 2.3.1.31). Catalysed by homoserine O-acetyltransferase/O-succinyltransferase: amb3972.
* O-Acetyl-L-homoserine <=> L-Homocysteine. O-Acetyl-L-homoserine + Thiosulfate + Thioredoxin + H+ <=> L-Homocysteine + Sulfite + Thioredoxin disulfide + Acetate (R02026). Catalysed by O-acetylhomoserine (thiol)-lyase: amb2562.
* Imidazole-4-acetaldehyde <=> Imidazole-4-acetate. Imidazole-4-acetaldehyde + NAD+ + H2O <=> Imidazole-4-acetate + NADH + H+ (R04065, EC 1.2.1.3). Catalysed by aldehyde dehydrogenase (NAD+): amb2593, amb3595.
* Nicotinamide-beta-riboside <=> Nicotinamide D-ribonucleotide. Nicotinamide D-ribonucleotide + H2O <=> Nicotinamide-beta-riboside + Orthophosphate (R02323, EC 3.1.3.5). Catalysed by 5'/3'-nucleotidase: amb2520.
* Nicotinamide D-ribonucleotide <=> NAD+. NAD+ + H2O <=> AMP + Nicotinamide D-ribonucleotide (R00103, EC 3.6.1.22, 3.6.1.9). Catalysed by NAD+ diphosphatase: amb2693; nucleoside triphosphate diphosphatase: amb2392.
* Nicotinamide D-ribonucleotide <=> NAD+. ATP + Nicotinamide D-ribonucleotide <=> Diphosphate + NAD+ (R00137, EC 2.7.7.18). Catalysed by nicotinate-nucleotide adenylyltransferase: amb4083.
* Nicotinamide D-ribonucleotide <=> Nicotinamide. Nicotinamide D-ribonucleotide + Diphosphate <=> Nicotinamide + 5-Phospho-alpha-D-ribose 1-diphosphate (R01271, EC 2.4.2.12). Catalysed by nicotinamide phosphoribosyltransferase: amb2738.
* Nicotinamide D-ribonucleotide <=> Nicotinate D-ribonucleotide. Nicotinamide D-ribonucleotide + H2O <=> Nicotinate D-ribonucleotide + Ammonia (R02322, EC 3.5.1.42). Catalysed by nicotinamide-nucleotide amidase: amb2548.
* Deoxyuridine <=> dUMP. dUMP + H2O <=> Deoxyuridine + Orthophosphate (R02102, EC 3.1.3.5, 3.1.3.89). Catalysed by 5'/3'-nucleotidase: amb2520; 5'-nucleotidase: amb2071.
* (R)-S-Lactoylglutathione <=> Methylglyoxal. (R)-S-Lactoylglutathione <=> Glutathione + Methylglyoxal (R02530, EC 4.4.1.5). Catalysed by lactoylglutathione lyase: amb2483.
* beta-D-Fructose 6-phosphate <=> alpha-D-Glucose 6-phosphate. alpha-D-Glucose 6-phosphate <=> beta-D-Fructose 6-phosphate (R02740, EC 5.3.1.9). Catalysed by glucose-6-phosphate isomerase: amb4414.
* 3-Oxoacyl-[acyl-carrier protein] <=> (3R)-3-Hydroxyacyl-[acyl-carrier protein]. (3R)-3-Hydroxyacyl-[acyl-carrier protein] + NADP+ <=> 3-Oxoacyl-[acyl-carrier protein] + NADPH + H+ (R02767, EC 1.1.1.100). Catalysed by 3-oxoacyl-[acyl-carrier protein] reductase: amb2106, amb2150, amb2842.
* (3R)-3-Hydroxyacyl-[acyl-carrier protein] <=> trans-2,3-Dehydroacyl-[acyl-carrier protein]. (3R)-3-Hydroxyacyl-[acyl-carrier protein] <=> trans-2,3-Dehydroacyl-[acyl-carrier protein] + H2O (R10208, EC 4.2.1.59). Catalysed by 3-hydroxyacyl-[acyl-carrier-protein] dehydratase: amb2487.
* UDP-N-acetylmuramoyl-L-alanine <=> UDP-N-acetylmuramoyl-L-alanyl-D-glutamate. ATP + UDP-N-acetylmuramoyl-L-alanine + D-Glutamate <=> ADP + Orthophosphate + UDP-N-acetylmuramoyl-L-alanyl-D-glutamate (R02783, EC 6.3.2.9). Catalysed by UDP-N-acetylmuramoylalanine--D-glutamate ligase: amb3846.
* UDP-N-acetylmuramoyl-L-alanyl-gamma-D-glutamyl-L-lysine <=> UDPMurNAc(oyl-L-Ala-D-gamma-Glu-L-Lys-D-Ala-D-Ala). ATP + UDP-N-acetylmuramoyl-L-alanyl-gamma-D-glutamyl-L-lysine + D-Alanyl-D-alanine <=> ADP + Orthophosphate + UDPMurNAc(oyl-L-Ala-D-gamma-Glu-L-Lys-D-Ala-D-Ala) (R04573, EC 6.3.2.10). Catalysed by UDP-N-acetylmuramoyl-tripeptide--D-alanyl-D-alanine ligase: amb3844.
* UDPMurNAc(oyl-L-Ala-D-gamma-Glu-L-Lys-D-Ala-D-Ala) <=> MurAc(oyl-L-Ala-D-gamma-Glu-L-Lys-D-Ala-D-Ala)-diphospho-undecaprenol. UDPMurNAc(oyl-L-Ala-D-gamma-Glu-L-Lys-D-Ala-D-Ala) + di-trans,poly-cis-Undecaprenyl phosphate <=> UMP + MurAc(oyl-L-Ala-D-gamma-Glu-L-Lys-D-Ala-D-Ala)-diphospho-undecaprenol (R05629, EC 2.7.8.13). Catalysed by phospho-N-acetylmuramoyl-pentapeptide-transferase: amb3845.
* MurAc(oyl-L-Ala-D-gamma-Glu-L-Lys-D-Ala-D-Ala)-diphospho-undecaprenol <=> Undecaprenyl-diphospho-N-acetylmuramoyl-(N-acetylglucosamine)-L-alanyl-gamma-D-glutamyl-L-lysyl-D-alanyl-D-alanine. MurAc(oyl-L-Ala-D-gamma-Glu-L-Lys-D-Ala-D-Ala)-diphospho-undecaprenol + UDP-N-acetyl-alpha-D-glucosamine <=> Undecaprenyl-diphospho-N-acetylmuramoyl-(N-acetylglucosamine)-L-alanyl-gamma-D-glutamyl-L-lysyl-D-alanyl-D-alanine + UDP (R05662, EC 2.4.1.227). Catalysed by UDP-N-acetylglucosamine--N-acetylmuramyl-(pentapeptide) pyrophosphoryl-undecaprenol N-acetylglucosamine transferase: amb3848.
* XTP <=> Xanthosine 5'-phosphate. XTP + H2O <=> Xanthosine 5'-phosphate + Diphosphate (R02720, EC 3.6.1.66). Catalysed by XTP/dITP diphosphohydrolase: amb4499.
* Pantetheine <=> Pantetheine 4'-phosphate. ATP + Pantetheine <=> ADP + Pantetheine 4'-phosphate (R02971, EC 2.7.1.33). Catalysed by type III pantothenate kinase: amb2772.
* UDP-N-acetylmuramoyl-L-alanine <=> UDP-N-acetylmuramate. ATP + UDP-N-acetylmuramate + L-Alanine <=> ADP + Orthophosphate + UDP-N-acetylmuramoyl-L-alanine (R03193, EC 6.3.2.8). Catalysed by UDP-N-acetylmuramate--alanine ligase: amb0166, amb3849.
* 4-Trimethylammoniobutanal <=> 4-Trimethylammoniobutanoate. 4-Trimethylammoniobutanal + NAD+ + H2O <=> 4-Trimethylammoniobutanoate + NADH + H+ (R03283, EC 1.2.1.3). Catalysed by aldehyde dehydrogenase (NAD+): amb2593, amb3595.
* 2-Carboxy-2,5-dihydro-5-oxofuran-2-acetate <=> 2-Oxo-2,3-dihydrofuran-5-acetate. 2-Carboxy-2,5-dihydro-5-oxofuran-2-acetate <=> 2-Oxo-2,3-dihydrofuran-5-acetate + CO2 (R03470, EC 4.1.1.44). Catalysed by 4-carboxymuconolactone decarboxylase: amb3965.
* 2',3'-Cyclic AMP <=> 3'-AMP. 2',3'-Cyclic AMP + H2O <=> 3'-AMP (R03537, EC 3.1.4.16). Catalysed by 2',3'-cyclic-nucleotide 2'-phosphodiesterase: amb3223.
* 3'-AMP <=> Adenosine. 3'-AMP + H2O <=> Adenosine + Orthophosphate (R01562, EC 3.1.3.6). Catalysed by 5'/3'-nucleotidase: amb2520.
* 2',3'-Cyclic UMP <=> 3'-UMP. 2',3'-Cyclic UMP + H2O <=> 3'-UMP (R03538, EC 3.1.4.16). Catalysed by 2',3'-cyclic-nucleotide 2'-phosphodiesterase: amb3223.
* 3'-UMP <=> Uridine. 3'-UMP + H2O <=> Uridine + Orthophosphate (R01877, EC 3.1.3.6). Catalysed by 5'/3'-nucleotidase: amb2520.
* Carbamate <=> Carbamoyl phosphate. ATP + Carbamate <=> ADP + Carbamoyl phosphate (R01395, EC 6.3.5.5). Catalysed by carbamoyl-phosphate synthase large subunit: amb0083, amb0702; carbamoyl-phosphate synthase small subunit: amb0701.
* D-Allose 6-phosphate <=> D-Allulose 6-phosphate (R09030, EC 5.3.1.6). Catalysed by ribose 5-phosphate isomerase B: amb2338.
* L-Selenocysteine <=> L-Alanine + Hydrogen selenide. L-Selenocysteine + Reduced acceptor <=> Hydrogen selenide + L-Alanine + Acceptor (R03599, EC 4.4.1.16). Catalysed by cysteine desulfurase / selenocysteine lyase: amb1849, amb2879.
* Phylloquinone <=> Phylloquinol. Phylloquinone + NADH + H+ <=> Phylloquinol + NAD+ (R03816, EC 1.6.5.2). Catalysed by NAD(P)H dehydrogenase (quinone): amb4017.
* Glutaminyl-tRNA <=> L-Glutamyl-tRNA(Gln). Glutaminyl-tRNA + L-Glutamate + Orthophosphate + ADP <=> L-Glutamyl-tRNA(Gln) + L-Glutamine + ATP + H2O (R03905, EC 6.3.5.7). Catalysed by aspartyl-tRNA(Asn)/glutamyl-tRNA(Gln) amidotransferase subunit A: amb1585; aspartyl-tRNA(Asn)/glutamyl-tRNA(Gln) amidotransferase subunit B: amb1584.
* 2',3'-Cyclic CMP <=> 3'-CMP. 2',3'-Cyclic CMP + H2O <=> 3'-CMP (R03929, EC 3.1.4.16). Catalysed by 2',3'-cyclic-nucleotide 2'-phosphodiesterase: amb3223.
* 3'-CMP <=> Cytidine. 3'-CMP + H2O <=> Cytidine + Orthophosphate (R02370, EC 3.1.3.6). Catalysed by 5'/3'-nucleotidase: amb2520.
* 3-Hydroxyisovaleryl-CoA <=> 3-Methylcrotonyl-CoA. 3-Hydroxyisovaleryl-CoA <=> 3-Methylcrotonyl-CoA + H2O (R04137, EC 4.2.1.17). Catalysed by enoyl-CoA hydratase: amb0634, amb2597.
* (2S,3S)-3-Hydroxy-2-methylbutanoyl-CoA <=> 2-Methylbut-2-enoyl-CoA. (2S,3S)-3-Hydroxy-2-methylbutanoyl-CoA <=> 2-Methylbut-2-enoyl-CoA + H2O (R04204, EC 4.2.1.17). Catalysed by enoyl-CoA hydratase: amb0634, amb2597.
* 2-Methylbut-2-enoyl-CoA <=> (S)-2-Methylbutanoyl-CoA. (S)-2-Methylbutanoyl-CoA + Acceptor <=> 2-Methylbut-2-enoyl-CoA + Reduced acceptor (R03172, EC 1.3.8.1). Catalysed by butyryl-CoA dehydrogenase: amb3599.
* 2-Hydroxy-2-hydropyrone-4,6-dicarboxylate <=> 2-Pyrone-4,6-dicarboxylate. 2-Hydroxy-2-hydropyrone-4,6-dicarboxylate + NAD+ <=> 2-Pyrone-4,6-dicarboxylate + NADH + H+ (R04278, EC 1.1.1.312). Catalysed by 2-hydroxy-4-carboxymuconate semialdehyde hemiacetal dehydrogenase: amb0255.
* 2-Pyrone-4,6-dicarboxylate <=> (1E)-4-Oxobut-1-ene-1,2,4-tricarboxylate. 2-Pyrone-4,6-dicarboxylate + H2O <=> (1E)-4-Oxobut-1-ene-1,2,4-tricarboxylate (R04277, EC 3.1.1.57). Catalysed by 2-pyrone-4,6-dicarboxylate lactonase: amb0254.
* (1E)-4-Oxobut-1-ene-1,2,4-tricarboxylate <=> (1E,3E)-4-Hydroxybuta-1,3-diene-1,2,4-tricarboxylate (R07839, EC 5.3.2.8). Catalysed by 4-oxalomesaconate tautomerase: amb0250.
* 2-Hydroxy-2-hydropyrone-4,6-dicarboxylate <=> 2-Pyrone-4,6-dicarboxylate. 2-Hydroxy-2-hydropyrone-4,6-dicarboxylate + NADP+ <=> 2-Pyrone-4,6-dicarboxylate + NADPH + H+ (R04279, EC 1.1.1.312). Catalysed by 2-hydroxy-4-carboxymuconate semialdehyde hemiacetal dehydrogenase: amb0255.
* 4-Carboxy-4-hydroxy-2-oxoadipate <=> (1E)-4-Oxobut-1-ene-1,2,4-tricarboxylate. 4-Carboxy-4-hydroxy-2-oxoadipate <=> (1E)-4-Oxobut-1-ene-1,2,4-tricarboxylate + H2O (R04478, EC 4.2.1.83). Catalysed by 4-oxalmesaconate hydratase: amb0251.
* 5-Hydroxyindoleacetaldehyde <=> 5-Hydroxyindoleacetate. 5-Hydroxyindoleacetaldehyde + NAD+ + H2O <=> 5-Hydroxyindoleacetate + H+ + NADH (R04903, EC 1.2.1.3). Catalysed by aldehyde dehydrogenase (NAD+): amb2593, amb3595.
* 5-Hydroxykynurenamine <=> 5-Hydroxykynurenine. 5-Hydroxykynurenamine + CO2 <=> 5-Hydroxykynurenine (R04909, EC 4.1.1.28). Catalysed by aromatic-L-amino-acid/L-tryptophan decarboxylase: amb2852.
* L-Selenocystathionine <=> Selenohomocysteine. L-Selenocystathionine + H2O <=> Selenohomocysteine + Ammonia + Pyruvate (R04941, EC 4.4.1.13). Catalysed by cysteine-S-conjugate beta-lyase: amb1294.
* Selenohomocysteine <=> L-Selenomethionine. Selenohomocysteine + 5-Methyltetrahydropteroyltri-L-glutamate <=> L-Selenomethionine + Tetrahydropteroyltri-L-glutamate (R09365, EC 2.1.1.13). Catalysed by 5-methyltetrahydrofolate--homocysteine methyltransferase: amb0429.
* L-Selenomethionine <=> Selenomethionyl-tRNA(Met). ATP + L-Selenomethionine + tRNA(Met) <=> AMP + Diphosphate + Selenomethionyl-tRNA(Met) (R04773, EC 6.1.1.10). Catalysed by methionyl-tRNA synthetase: amb2448.
* 2',3'-Cyclic GMP <=> Guanosine 3'-phosphate. 2',3'-Cyclic GMP + H2O <=> Guanosine 3'-phosphate (R05135, EC 3.1.4.16). Catalysed by 2',3'-cyclic-nucleotide 2'-phosphodiesterase: amb3223.
* Guanosine 3'-phosphate <=> Guanosine. Guanosine 3'-phosphate + H2O <=> Guanosine + Orthophosphate (R02148, EC 3.1.3.6). Catalysed by 5'/3'-nucleotidase: amb2520.
* trans-3-Chloroacrylic acid <=> trans-3-Chloroallyl aldehyde. trans-3-Chloroallyl aldehyde + H2O <=> trans-3-Chloroacrylic acid + 2 H+ (R05237, EC 1.2.1.3). Catalysed by aldehyde dehydrogenase (NAD+): amb2593, amb3595.
* cis-3-Chloroacrylic acid <=> cis-3-Chloroallyl aldehyde. cis-3-Chloroallyl aldehyde + H2O <=> cis-3-Chloroacrylic acid + 2 H+ (R05238, EC 1.2.1.3). Catalysed by aldehyde dehydrogenase (NAD+): amb2593, amb3595.
* Chloroacetic acid <=> Chloroacetaldehyde. Chloroacetaldehyde + NAD+ + H2O <=> Chloroacetic acid + NADH + H+ (R05286, EC 1.2.1.3). Catalysed by aldehyde dehydrogenase (NAD+): amb2593, amb3595.
* Chloroacetic acid <=> Glycolate. Chloroacetic acid + H2O <=> Glycolate + Hydrochloric acid (R05287, EC 3.8.1.2). Catalysed by 2-haloacid dehalogenase: amb2538.
* Adipyl-CoA <=> 5-Carboxy-2-pentenoyl-CoA. Adipyl-CoA + FAD <=> 5-Carboxy-2-pentenoyl-CoA + FADH2 (R06943, EC 1.3.99.-). Catalysed by acyl-CoA dehydrogenase: amb2599.
* cis-2-Chloro-4-carboxymethylenebut-2-en-1,4-olide <=> 2-Chloromaleylacetate. cis-2-Chloro-4-carboxymethylenebut-2-en-1,4-olide + H2O <=> 2-Chloromaleylacetate (R05511, EC 3.1.1.45). Catalysed by carboxymethylenebutenolidase: amb4377.
* Cobalt-precorrin 3 <=> Cobalt-precorrin 4. Cobalt-precorrin 3 + S-Adenosyl-L-methionine <=> Cobalt-precorrin 4 + S-Adenosyl-L-homocysteine (R05809, EC 2.1.1.131). Catalysed by cobalt-precorrin 5A hydrolase / cobalt-factor III methyltransferase / precorrin-3B C17-methyltransferase: amb0298.
* (R,R)-Tartaric acid <=> 2-Hydroxy-3-oxosuccinate. (R,R)-Tartaric acid + NAD+ <=> 2-Hydroxy-3-oxosuccinate + NADH + H+ (R06180, EC 1.1.1.93). Catalysed by tartrate dehydrogenase/decarboxylase / D-malate dehydrogenase: amb3176.
* 4-Fluoromuconolactone <=> 2-Maleylacetate. 4-Fluoromuconolactone + H2O <=> 2-Maleylacetate + Hydrofluoric acid (R08121, EC 3.1.1.45). Catalysed by carboxymethylenebutenolidase: amb4377.
* Linamarin <=> Acetone cyanohydrin. Linamarin + H2O <=> Acetone cyanohydrin + beta-D-Glucose (R10040, EC 3.2.1.21). Catalysed by beta-glucosidase: amb0219, amb2230.
* L-Allothreonine <=> L-2-Amino-3-oxobutanoic acid. L-Allothreonine + NADP+ <=> L-2-Amino-3-oxobutanoic acid + NADPH + H+ (R10851, EC 1.1.1.381). Catalysed by 3-hydroxy acid dehydrogenase / malonic semialdehyde reductase: amb2390.
* (S)-2-Aminobutanoate <=> 2-Oxobutanoate. (S)-2-Aminobutanoate + 2-Oxoglutarate <=> 2-Oxobutanoate + L-Glutamate (R10991, EC 2.6.1.42). Catalysed by branched-chain amino acid aminotransferase: amb0551.
* (S)-2-Aminobutanoate <=> gamma-L-Glutamyl-L-2-aminobutyrate. ATP + L-Glutamate + (S)-2-Aminobutanoate <=> ADP + Orthophosphate + gamma-L-Glutamyl-L-2-aminobutyrate (R10993, EC 6.3.2.2). Catalysed by glutamate---cysteine ligase: amb4023.
* gamma-L-Glutamyl-L-2-aminobutyrate <=> Ophthalmate. ATP + gamma-L-Glutamyl-L-2-aminobutyrate + Glycine <=> ADP + Orthophosphate + Ophthalmate (R10994, EC 6.3.2.3). Catalysed by glutathione synthase: amb4506.
* Oxamate <=> Oxalate. Oxamate + H2O <=> Oxalate + Ammonia (R11617, EC 3.5.1.126). Catalysed by oxamate amidohydrolase: amb4309.
* H. pylori KDO2-lipid IVA <=> Stearoyl-KDO2-lipid IVA. Octadecanoyl-[acyl-carrier protein] + H. pylori KDO2-lipid IVA <=> Stearoyl-KDO2-lipid IVA + Acyl-carrier protein (R12193, EC 2.3.1.-). Catalysed by Kdo2-lipid IVA lauroyltransferase/acyltransferase: amb4094.
* Acyl-[acyl-carrier protein] <=> Acyl phosphate. Acyl-[acyl-carrier protein] + Orthophosphate <=> Acyl phosphate + Acyl-carrier protein (R12240, EC 2.3.1.274). Catalysed by phosphate acyltransferase: amb2353.
* Daidzin <=> Daidzein. Daidzin + H2O <=> Daidzein + beta-D-Glucose (R13051, EC 3.2.1.21). Catalysed by beta-glucosidase: amb0219, amb2230.
* Acyl-[acyl-carrier protein] + Malonyl-[acyl-carrier protein] <=> 3-Oxoacyl-[acyl-carrier protein] + CO2 + Acyl-carrier protein (R02768, EC 2.3.1.179). Catalysed by 3-oxoacyl-[acyl-carrier-protein] synthase II: amb2108.

Other genes on the map
* amb4363: Cbb3-type cytochrome oxidase, cytochrome c subunit [K00405]
* amb4365: Cytochrome c, mono- and diheme variants [K00406]
* amb4364: hypothetical protein [K00407]
* amb4089: Cytochrome b/c1 [K00410]
* amb4088: Ubiquinol-cytochrome C reductase iron-sulfur subunit [K00411; EC 7.1.1.8]
* amb3993: F0F1-type ATP synthase, subunit a [K02108]
* amb3995: ATP synthase B' chain [K02109]
* amb3996: ATP synthase B chain precursor [K02109]
* amb3994: ATP synthase C chain [K02110]
* amb4141: F0F1-type ATP synthase, alpha subunit [K02111; EC 7.1.2.2, 7.2.2.1]
* amb4139: F0F1-type ATP synthase, beta subunit [K02112; EC 7.1.2.2, 7.2.2.1]
* amb4142: ATP synthase delta chain [K02113]
* amb4138: ATP synthase epsilon chain [K02114]
* amb4140: F0F1-type ATP synthase, gamma subunit [K02115]
* amb2168: Cytochrome c oxidase assembly protein ctaG [K02258]
* amb2169: Heme/copper-type cytochrome/quinol oxidase [K02274; EC 7.1.1.9]
* amb2222: Heme/copper-type cytochrome/quinol oxidase, subunit 1 [K02274; EC 7.1.1.9]
* amb2170: Heme/copper-type cytochrome/quinol oxidase [K02275; EC 7.1.1.9]
* amb2221: Heme/copper-type cytochrome/quinol oxidase, subunit 2 [K02275; EC 7.1.1.9]
* amb2229: Heme/copper-type cytochrome/quinol oxidase [K02275; EC 7.1.1.9]
* amb2167: Heme/copper-type cytochrome/quinol oxidase [K02276; EC 7.1.1.9]
* amb2734: 6-phosphogluconolactonase/Glucosamine-6-phosphate isomerase/deaminase [K02564; EC 3.5.99.6]
* amb1399: Plastocyanin precursor [K02638]
* amb3842: Cell division protein FtsI/penicillin-binding protein 2 [K03587; EC 3.4.16.4]
* amb0524: Membrane carboxypeptidase [K05366; EC 2.4.99.28, 3.4.16.4]
* amb3236: Membrane carboxypeptidase/penicillin-binding protein [K05366; EC 2.4.99.28, 3.4.16.4]
* amb2965: Membrane carboxypeptidase/penicillin-binding protein PbpC [K05367; EC 2.4.99.28]
* amb3516: Cell division protein FtsI/penicillin-binding protein 2 [K05515; EC 3.4.16.4]
* amb1118: D-alanyl-D-alanine carboxypeptidase [K07258; EC 3.4.16.4]
* amb2451: D-alanyl-D-alanine carboxypeptidase [K07258; EC 3.4.16.4]
* amb1259: Cytochrome C2 [K08738]
* amb1960: hypothetical protein [K08738]
* amb1983: Methyl-accepting chemotaxis protein [K08738]
* amb3426: Cytochrome C2, iso-2 [K08738]
* amb0492: Putative lipid carrier protein [K24843]

Modules complete in this genome
* Valine/isoleucine biosynthesis, pyruvate => valine / 2-oxobutanoate => isoleucine (M00019)
* Serine biosynthesis, glycerate-3P => serine (M00020)
* Cysteine biosynthesis, serine => cysteine (M00021)
* Shikimate pathway, phosphoenolpyruvate + erythrose-4P => chorismate (M00022)
* Tryptophan biosynthesis, chorismate => tryptophan (M00023)
* Histidine biosynthesis, PRPP => histidine (M00026)
* Ornithine biosynthesis, glutamate => ornithine (M00028)
* Methionine degradation (M00035)
* Adenine ribonucleotide biosynthesis, IMP => ADP,ATP (M00049)
* Guanine ribonucleotide biosynthesis, IMP => GDP,GTP (M00050)
* Pyrimidine ribonucleotide biosynthesis, UMP => UDP/UTP,CDP/CTP (M00052)
* beta-Oxidation, acyl-CoA synthesis (M00086)
* ADP-LDmanHep biosynthesis, sedoheptulose-7P => ADP-LDmanHep (M00064)
* NADH:quinone oxidoreductase, prokaryotes (M00144)
* Succinate dehydrogenase, prokaryotes (M00149)
* Citrate cycle, first carbon oxidation, oxaloacetate => 2-oxoglutarate (M00010)
* Citrate cycle, second carbon oxidation, 2-oxoglutarate => oxaloacetate (M00011)
* Glycolysis, core module involving three-carbon compounds (M00002)
* Gluconeogenesis, oxaloacetate => fructose-6P (M00003)
* PRPP biosynthesis, ribose-5P => PRPP (M00005)
* Glycolysis (Embden-Meyerhof pathway), glucose => pyruvate (M00001)
* NAD biosynthesis, aspartate => quinolinate => NAD (M00115)
* Glutathione biosynthesis, glutamate => glutathione (M00118)
* Pantothenate biosynthesis, valine/L-aspartate => pantothenate (M00119)
* Citrate cycle (TCA cycle, Krebs cycle) (M00009)
* Proline biosynthesis, glutamate => proline (M00015)
* Threonine biosynthesis, aspartate => homoserine => threonine (M00018)
* Coenzyme A biosynthesis, pantothenate => CoA (M00120)
* Biotin biosynthesis, pimeloyl-ACP/CoA => biotin (M00123)
* Propanoyl-CoA metabolism, propanoyl-CoA => succinyl-CoA (M00741)
* Denitrification, nitrate => nitrogen (M00529)
* Homoprotocatechuate degradation, homoprotocatechuate => 2-oxohept-3-enedioate (M00533)
* Benzoyl-CoA degradation, benzoyl-CoA => 3-hydroxypimeloyl-CoA (M00541)
* Cytochrome bc1 complex respiratory unit (M00151)
* Cytochrome c oxidase, prokaryotes (M00155)
* UDP-Glc biosynthesis, Glc => UDP-Glc (M00549)
* Glycine cleavage system (M00621)
* Assimilatory nitrate reduction, nitrate => ammonia (M00531)
* Pimeloyl-ACP biosynthesis, BioC-BioH pathway, malonyl-ACP => pimeloyl-ACP (M00572)
* F-type ATPase, prokaryotes and chloroplasts (M00157)
* Phosphate acetyltransferase-acetate kinase pathway, acetyl-CoA => acetate (M00579)
* Leucine biosynthesis, 2-oxoisovalerate => 2-oxoisocaproate (M00432)
* Fatty acid biosynthesis, initiation (M00082)
* Fatty acid biosynthesis, elongation (M00083)
* Pyruvate oxidation, pyruvate => acetyl-CoA (M00307)
* Phosphatidylethanolamine (PE) biosynthesis, PA => PS => PE (M00093)
* Reductive pentose phosphate cycle (Calvin cycle) (M00165)
* CAM (Crassulacean acid metabolism), light (M00169)
* Nitrogen fixation, nitrogen => ammonia (M00175)
* Arginine biosynthesis, ornithine => arginine (M00844)
* dTDP-L-Rha biosynthesis, Glc-1P => dTDP-L-Rha (M00793)
* Glycogen biosynthesis, glucose-1P => glycogen/starch (M00854)
* Lipoic acid biosynthesis, plants and bacteria, octanoyl-ACP => dihydrolipoyl-E2/H (M00881)
* Molybdenum cofactor biosynthesis, GTP => molybdenum cofactor (M00880)
* Proline degradation, proline => glutamate (M00970)
* UDP-GlcNAc biosynthesis, prokaryotes, Fru-6P => UDP-GlcNAc (M00909)
* UDP-MurNAc biosynthesis, Fru-6P => UDP-MurNAc (M00995)
* GDP-L-Fuc biosynthesis, GDP-Man => GDP-L-Fuc (M01016)
* PreQ1 biosynthesis, GTP => 7-Aminomethyl-7-deazaguanine (M00988)
* UDP-GlcA/GalA biosynthesis, UDP-Glc => UDP-GlcA => UDP-GalA (M00999)
* Sulfide oxidation, sulfide => sulfur (M00985)
* GDP-Man biosynthesis, Fru-6P => GDP-Man (M01000)

Related pathways
* Glycolysis / Gluconeogenesis; Citrate cycle (TCA cycle); Pentose phosphate pathway; Pentose and glucuronate interconversions; Fructose and mannose metabolism; Galactose metabolism; Ascorbate and aldarate metabolism; Fatty acid biosynthesis; Fatty acid degradation; Ubiquinone and other terpenoid-quinone biosynthesis; Oxidative phosphorylation; Arginine biosynthesis; Purine metabolism; Pyrimidine metabolism; Alanine, aspartate and glutamate metabolism; Glycine, serine and threonine metabolism; Monobactam biosynthesis; Cysteine and methionine metabolism; Valine, leucine and isoleucine degradation; Valine, leucine and isoleucine biosynthesis; Lysine biosynthesis; Lysine degradation; Arginine and proline metabolism; Carbapenem biosynthesis; Histidine metabolism; Tyrosine metabolism; Phenylalanine metabolism; Chlorocyclohexane and chlorobenzene degradation; Benzoate degradation; Fluorobenzoate degradation; Tryptophan metabolism; Phenylalanine, tyrosine and tryptophan biosynthesis; Novobiocin biosynthesis; beta-Alanine metabolism; Taurine and hypotaurine metabolism; Selenocompound metabolism; Cyanoamino acid metabolism; D-Amino acid metabolism; Glutathione metabolism; Starch and sucrose metabolism; Amino sugar and nucleotide sugar metabolism; Streptomycin biosynthesis; Polyketide sugar unit biosynthesis; Acarbose and validamycin biosynthesis; Lipopolysaccharide biosynthesis; O-Antigen nucleotide sugar biosynthesis; O-Antigen repeat unit biosynthesis; Exopolysaccharide biosynthesis; Peptidoglycan biosynthesis; Teichoic acid biosynthesis; Glycerolipid metabolism; Inositol phosphate metabolism; Glycerophospholipid metabolism; alpha-Linolenic acid metabolism; Pyruvate metabolism; Toluene degradation; Chloroalkane and chloroalkene degradation; Aminobenzoate degradation; Glyoxylate and dicarboxylate metabolism; Nitrotoluene degradation; Propanoate metabolism; Styrene degradation; Butanoate metabolism; C5-Branched dibasic acid metabolism; One carbon pool by folate; Methane metabolism; Carbon fixation by Calvin cycle; Other carbon fixation pathways; Thiamine metabolism; Riboflavin metabolism; Vitamin B6 metabolism; Nicotinate and nicotinamide metabolism; Pantothenate and CoA biosynthesis; Biotin metabolism; Lipoic acid metabolism; Folate biosynthesis; Porphyrin metabolism; Terpenoid backbone biosynthesis; Carotenoid biosynthesis; Pinene, camphor and geraniol degradation; Sesquiterpenoid and triterpenoid biosynthesis; Nitrogen metabolism; Sulfur metabolism; Caprolactam degradation; Degradation of flavonoids; Biosynthesis of various plant secondary metabolites; Biosynthesis of unsaturated fatty acids
